Selenium Metabolism (SMP0462661)

Organism: Rhizobium leguminosarum bv. trifolii WSM2304
Category: Metabolite Pathway / Metabolic
Propagated by homology from SMP0001908

Description:
The selenium metabolism begins with the introduction of selenate and selenite to the cytosol through a sulphate permease system. Once in the cell, selenate can be reduced to selenite through nitrate reductases A and Z. Selenite then interacts with glutathione and 2 hydrogen ions resulting in the release of 2 water molecules, a hydroxide molecule, a glutathione disulfide and a selenodiglutathione. The latter compound then reacts with NADPH+H resulting in the release of a NADP, a glutathione and a glutathioselenol. Glutathiolselenol can then be oxidize resulting in a a glutathiolselenol ion which can then interact with a water molecule resulting in a release of glutathion and selenium Glutathiolselenol can also react with NADPH and hydrogen ion resulting in a release of glutathione, NADP, a hydroxide molecule and a hydrogen selenide. This compound can react in a reversible reaction by being oxidized resulting in a hydrogen selenide ion . This compound can then be phosphorylated by interacting with an ATP and releasing a AMP, a phosphate and a selenophosphate.